Pathway: Selenocompound metabolism - Diaphorobacter sp. MNS-0
KEGG pathway dim00450
Organism: Diaphorobacter sp. MNS-0 (Prokaryotes > Bacteria > Betaproteobacteria > Diaphorobacter)
Projected from a reference pathway through KEGG orthologs, so not all of it need apply to this organism.
Only part of this genome's gene assignments is listed here.
Class: Metabolism > Metabolism of other amino acids

Reactions
- Hydrogen selenide => Selenophosphoric acid. ATP + Hydrogen selenide + H2O <=> AMP + Selenophosphoric acid + Orthophosphate (R03595, EC 2.7.9.3). Catalysed by selenide, water dikinase: selD (K2L43_14950).
- Selenate => Adenylyl selenate. ATP + Selenate <=> Diphosphate + Adenylyl selenate (R04929, EC 2.7.7.4). Catalysed by sulfate adenylyltransferase subunit 2: cysD (K2L43_10705).
- Selenohomocysteine => L-Selenomethionine. Selenohomocysteine + 5-Methyltetrahydropteroyltri-L-glutamate <=> L-Selenomethionine + Tetrahydropteroyltri-L-glutamate (R09365, EC 2.1.1.14). Catalysed by 5-methyltetrahydropteroyltriglutamate--homocysteine methyltransferase: metE (K2L43_11435).
- L-Selenomethionine => Selenomethionyl-tRNA(Met). ATP + L-Selenomethionine + tRNA(Met) <=> AMP + Diphosphate + Selenomethionyl-tRNA(Met) (R04773, EC 6.1.1.10). Catalysed by methionyl-tRNA synthetase: metG (K2L43_14970).
